AGORA2 Escherichia coli 5 0959: Aminosugar metabolism
Organism: Escherichia coli 5 0959
17 reactions and 30 genes.

reaction | equation | compartment | EC | gene rule | PMID
ACNML: N-Acetylneuraminate lyase | N-acetylneuraminate -> N-acetyl-D-mannosamine + Pyruvate | cytosol | 4.1.3.3 | (WP_000224714.1 or EC50959_RS19395) or (EC50959_RS19395 or WP_000224714.1) | -
AMANK: N-Acetyl-D-Mannosamine Kinase | N-acetyl-D-mannosamine + ATP -> N-acetyl-D-mannosamine 6-phosphate(2-) + ADP + proton | cytosol | 2.7.1.60 | EC50959_RS19380 or WP_000209021.1 | -
AMANAPEr: N-acetylmannosamine 6-phosphate epimerase | N-acetyl-D-mannosamine 6-phosphate(2-) <-> N-acetyl-D-glucosamine 6-phosphate(2-) | cytosol | 5.1.3.9 | EC50959_RS19385 | -
ACGAMPM: Phosphoacetylglucosamine Mutase | N-acetyl-D-glucosamine 6-phosphate(2-) <-> N-Acetyl-D-glucosamine 1-phosphate | cytosol | 5.4.2.3 | WP_000816471.1 or EC50959_RS16030 or WP_000090621.1 | -
UAGDP: UDP-N-Acetylglucosamine Diphosphorylase | N-Acetyl-D-glucosamine 1-phosphate + proton + UTP -> Diphosphate + UDP-N-acetyl-alpha-D-glucosamine(2-) | cytosol | 2.7.7.23 | 869684.5.738_5_4.peg | -
UAG2E: UDP-N-acetylglucosamine 2-epimerase | UDP-N-acetyl-alpha-D-glucosamine(2-) <-> UDP-N-acetyl-D-mannosamine | cytosol | 5.1.3.14 | WP_000866672.1 or EC50959_RS22110 | -
UACMAMO: UDP-N-acetyl-D-mannosamine oxidoreductase | Water + 2 Nicotinamide adenine dinucleotide + UDP-N-acetyl-D-mannosamine -> 3 proton + 2 Nicotinamide adenine dinucleotide - reduced + UDP-N-acetyl-D-mannosaminouronate | cytosol | 1.1.1.336 | EC50959_RS22115 or WP_000006625.1 | -
UAG2EMA: UDP-N-acetyl-D-glucosamine 2-epimerase (Hydrolysis) | Water + UDP-N-acetyl-alpha-D-glucosamine(2-) <-> N-acetyl-D-mannosamine + proton + UDP | cytosol | 3.2.1.183, 5.1.3.14, 5.1.3.7 | WP_000866672.1 or EC50959_RS22110 | -
UAG4E: UDP-N-Acetylglucosamine 4-Epimerase | UDP-N-acetyl-alpha-D-glucosamine(2-) <-> UDP-N-acetyl-D-galactosamine(2-) | cytosol | 5.1.3.7 | EC50959_RS12330 or (EC50959_RS12330 or EC50959_RS05875 or WP_001265438.1) | -
UAGAAT: UDP-N-acetylglucosamine acyltransferase | (R)-3-Hydroxytetradecanoyl-[acyl-carrier protein] + UDP-N-acetyl-alpha-D-glucosamine(2-) <-> acyl carrier protein + UDP-3-O-(3-hydroxytetradecanoyl)-N-acetylglucosamine | cytosol | 2.3.1.129 | EC50959_RS15075 or WP_000565967.1 | -
UAGCVT_r: UDP-N-acetylglucosamine 1-carboxyvinyltransferase (EC 2.5.1.7) | Phosphoenolpyruvate + UDP-N-acetyl-alpha-D-glucosamine(2-) <-> hydrogenphosphate + UDP-N-acetyl-3-O-(1-carboxyvinyl)-D-glucosamine | cytosol | 2.5.1.7 | EC50959_RS19245 or WP_000357259.1 | -
AGDC: N-Acetylglucosamine-6-Phosphate Deacetylase | N-acetyl-D-glucosamine 6-phosphate(2-) + Water -> Acetate + D-Glucosamine 6-phosphate | cytosol | 3.5.1.25 | WP_000271170.1 or EC50959_RS12710 or WP_001370197.1 | -
G6PDA: Glucosamine-6-Phosphate Deaminase | D-Glucosamine 6-phosphate + Water -> D-Fructose 6-phosphate + Ammonium | cytosol | 3.5.99.6 | WP_000766900.1 or WP_001237072.1 or EC50959_RS12705 | -
GF6PTA: Glutamine-Fructose-6-Phosphate Transaminase | D-Fructose 6-phosphate + L-glutamine -> D-Glucosamine 6-phosphate + L-glutamate | cytosol | 2.6.1.16 | 869684.5.739.peg | -
AHEXASE3: Hexosaminidase | N,N-diacetylchitobiose + Water <-> 2 N-acetyl-D-glucosamine | cytosol | 3.2.1.52 | WP_000529331.1 | -
G4E: UDPglucosamine 4-epimerase | UDP-glucosamine <-> UDP-galactosamine | cytosol | - | EC50959_RS12330 or EC50959_RS05875 or WP_001265438.1 | -
HEX10: Hexokinase (D-Glucosamine:ATP) | ATP + D-Glucosamine -> ADP + D-Glucosamine 6-phosphate + proton | cytosol | 2.7.1.1, 2.7.1.8 | EC50959_RS06465 or WP_001208134.1 | -